SRR9219960.asm1 (Gibbons-Lab/2021_microbiome_course_data): Energy Production and Conversion
Organism: an organism or community that the file does not name
5 reactions and 6 genes.
The model file names no subsystems; reactions are grouped by the subsystem or pathway that their identifiers have in BiGG, VMH, KEGG or MetaCyc, so a group may be only a fragment of its pathway.

reaction | equation | compartment | EC | gene rule | PMID
6PHBG2: Salicin 6-phosphate glucohydrolase | H2O + Salicin 6-phosphate <-> 2-(Hydroxymethyl)phenol + Beta D glucose 6 phosphate | cytosol | - | k141_37_15 | -
ACLS_a: Acetolactate synthase | H+ + Pyruvate + Thiamine diphosphate -> CO2 + Hydroxy ethyl Thiamin diphosphate | cytosol | 2.2.1.6 | k141_178_55 and k141_178_56 | -
GAPD_1: Glyceraldehyde-3-phosphate dehydrogenase | Glyceraldehyde 3-phosphate + NAD+ + Phosphate -> 3-Phospho-D-glyceroyl phosphate + NADH + H+ | cytosol | - | k141_83_13 | -
PFK_4: Phosphofructokinase (s7p) | ATP + Sedoheptulose 7-phosphate -> ADP + Sedoheptulose 1,7-bisphosphate + H+ | cytosol | - | k141_28_2 | -
POX3: Pyruvate:menaquinone oxidoreductase | H2O + Menaquinone 7 + Pyruvate -> Acetate + CO2 + Menaquinol 7 | cytosol | - | k141_87_5 | -